Thiamine metabolism in Mycobacterium leprae (strain Br4923)
Subsystem of Path2Models BMID000000141453, a genome-scale metabolic model of Mycobacterium leprae (strain Br4923). It holds 11 reactions and 13 genes.
The model assigns no subsystems; reactions are grouped by the KEGG pathway of their KEGG reaction, so a group may be only a fragment of its pathway. Arrows are two-way because the pipeline did not curate directions.

1. glycine oxidase, EC 1.4.3.19
   2-iminoacetate ⇌ glycine  (intracellular)
   Genes: MLBr_00299
   KEGG R07463

2. L-cysteine:[ThiI] sulfurtransferase, EC 2.8.1.7
   L-cysteine zwitterion + [Enzyme]-cysteine ⇌ L-alanine zwitterion + [Enzyme]-S-sulfanylcysteine  (intracellular)
   Genes: MLBr_00596 or MLBr_00842 or MLBr_01708
   KEGG R07460

3. ATP:4-amino-2-methyl-5-phosphomethylpyrimidine phosphotransferase, EC 2.7.4.7
   2-Methyl-4-amino-5-hydroxymethylpyrimidine diphosphate + ADP ⇌ ATP + 4-amino-2-methyl-5-phosphonatomethylpyrimidine(2-)  (intracellular)
   Genes: MLBr_00295 or MetaCyc_GJP6_305_MONOMER
   KEGG R04509

4. ATP:4-amino-5-hydroxymethyl-2-methylpyrimidine 5-phosphotransferase, EC 2.7.1.49
   H(+) + ADP + 4-amino-2-methyl-5-phosphonatomethylpyrimidine(2-) ⇌ ATP + 4-amino-5-hydroxymethyl-2-methylpyrimidine  (intracellular)
   Genes: MLBr_00295 or MetaCyc_GJP6_305_MONOMER
   KEGG R03471

5. R03472
   4-amino-5-hydroxymethyl-2-methylpyrimidine ⇌ 5-amino-1-(5-phosphonato-D-ribosyl)imidazol-3-ium  (intracellular)
   Genes: MLBr_00294
   KEGG R03472

6. 2-methyl-4-amino-5-hydroxymethylpyrimidine-diphosphate:4-methyl-5-(2-phosphoethyl)-thiazole 2-methyl-4-aminopyridine-5-methenyltransferase, EC 2.5.1.3
   H(+) + 2-Methyl-4-amino-5-hydroxymethylpyrimidine diphosphate + 4-methyl-5-(2-phosphonatooxyethyl)thiazole(2-) ⇌ diphosphate(3-) + thiamine(1+) monophosphate(2-)  (intracellular)
   Genes: MLBr_00300 or MetaCyc_GJP6_310_MONOMER
   KEGG R03223

7. ATP:thiamin-phosphate phosphotransferase, EC 2.7.4.16
   ATP + thiamine(1+) monophosphate(2-) ⇌ ADP + Thiamine diphosphate  (intracellular)
   Genes: MLBr_01676 or MetaCyc_GJP6_1710_MONOMER
   KEGG R00617

8. Thiamin diphosphate phosphohydrolase, EC 3.6.1.15
   H2O + Thiamine diphosphate ⇌ H(+) + thiamine(1+) monophosphate(2-) + phosphate  (intracellular)
   Genes: MLBr_01676
   KEGG R00615

9. 1-Deoxy-D-xylulose-5-phosphate pyruvate-lyase (carboxylating), EC 2.2.1.7
   H(+) + pyruvate + D-glyceraldehyde 3-phosphate ⇌ CO(2) + 1-deoxy-D-xylulose 5-phosphate(2-)  (intracellular)
   Genes: MLBr_01038 or MetaCyc_GJP6_1055_MONOMER
   KEGG R05636

10. ATP:4-methyl-5-(2-hydroxyethyl)-thiazole 2-phosphotransferase, EC 2.7.1.50
   H(+) + ADP + 4-methyl-5-(2-phosphonatooxyethyl)thiazole(2-) ⇌ ATP + 5-(2-hydroxyethyl)-4-methylthiazole  (intracellular)
   Genes: MetaCyc_GJP6_310_MONOMER
   KEGG R04448

11. 2-(2-carboxy-4-methylthiazol-5-yl)ethyl phosphate isomerase, EC 5.3.99.10
   2-(2-carboxy-4-methylthiazol-5-yl)ethyl phosphate ⇌ (R,Z)- 2-(2-carboxy-4-methylthiazol-5(2H)-ylidene)ethyl phosphate  (intracellular)
   KEGG R09977